Path2Models BMID000000141989: Xylene degradation
Organism: Methanosarcina acetivorans (strain ATCC 35395 / DSM 2834 / JCM 12185 / C2A)
1 reaction and 4 genes.
The model assigns no subsystems; reactions are grouped by the KEGG pathway of their KEGG reaction, so a group may be only a fragment of its pathway. Arrows are two-way because the pipeline did not curate directions.

- H(+) + NADH(2-) + acetyl-CoA(4-) ⇌ CoA + acetaldehyde + NAD(+) in the intracellular. acetaldehyde:NAD+ oxidoreductase (CoA-acetylating) (EC 1.2.1.10), encoded by MetaCyc_GI2O_715_MONOMER or MetaCyc_GI2O_1368_MONOMER or MetaCyc_GI2O_2896_MONOMER or MetaCyc_GI2O_4129_MONOMER.